# De Novo Triacylglycerol Biosynthesis TG(16:1(9Z)/22:5(7Z,10Z,13Z,16Z,19Z)/20:3(5Z,8Z,11Z)) (SMP0154668, PW156337)

Organism: Bos taurus
Category: Metabolite Pathway / Metabolic
Propagated by homology from SMP0021631

## Summary
A triglyceride (TG, triacylglycerol, TAG, or triacylglyceride) is an ester derived from glycerol and three fatty acids. Triglycerides are the main constituents of body fat in humans and other animals, as well as vegetable fat. They are also present in the blood to enable the bidirectional transference of adipose fat and blood glucose from the liver, and are a major component of human skin oils. (Wikipedia) De novo biosynthesis of triglycerides is also known as the phosphatidic acid pathway, and it is mainly associated with the liver and adipose tissue. All membrane-localized enzymes are coloured dark green in the image. First, dihydroxyacetone phosphate (or glycerone phosphate) from glycolysis is used by the cytosolic enzyme glycerol-3-phosphate dehydrogenase [NAD(+)] to synthesize sn-glycerol 3-phosphate. Second, the mitochondrial outer membrane enzyme glycerol-3-phosphate acyltransferase esterifies an acyl-group to the sn-1 position of sn-glycerol 3-phosphate to form 1-acyl-sn-glycerol 3-phosphate (lysophosphatidic acid or LPA). The next three steps are localized to the endoplasmic reticulum membrane. The enzyme 1-acyl-sn-glycerol-3-phosphate acyltransferase converts LPA into phosphatidic acid (1,2-diacyl-sn-glycerol 3-phosphate) by esterifying an acyl-group to the sn-2 position of the glycerol backbone. Next, magnesium-dependent phosphatidate phosphatase catalyzes the conversion of phosphatidic acid into diacylglycerol. Last, the enzyme diacylglycerol O-acyltransferase synthesizes triacylglycerol from diacylglycerol and a fatty acyl-CoA.

## Proteins
Glycerol-3-phosphate dehydrogenase [NAD(+)], cytoplasmic (GPD1, Q5EA88); Glycerol-3-phosphate dehydrogenase [NAD(+)], cytoplasmic (GPD1, Q2HJE6); Glycerol-3-phosphate acyltransferase; 1-acyl-sn-glycerol-3-phosphate acyltransferase

## Genes in the diagram
GPAM, AGPAT1, LPIN1, DGAT1

## Metabolites
Clupanodonoyl-CoA; Coenzyme A; DG(16:1(9Z)/22:5(7Z,10Z,13Z,16Z,19Z)/0:0); Dihydroxyacetone phosphate; Glycerol 3-phosphate; Hydrogen Ion; LysoPA(16:1(9Z)/0:0); Meadoyl-CoA; NAD; NADH; PA(16:1(9Z)/22:5(7Z,10Z,13Z,16Z,19Z)); Palmitoleyl-CoA; Phosphate; TG(16:1(9Z)/22:5(7Z,10Z,13Z,16Z,19Z)/20:3(5Z,8Z,11Z)); Water

## Reactions among these elements
1. Dihydroxyacetone phosphate + NADH => Glycerol 3-phosphate + NAD; catalysed by Glycerol-3-phosphate dehydrogenase [NAD(+)], cytoplasmic (GPD1)
2. Palmitoleyl-CoA + Glycerol 3-phosphate => Coenzyme A + LysoPA(16:1(9Z)/0:0); catalysed by Glycerol-3-phosphate acyltransferase (GNPAT), glycerol-3-phosphate acyltransferase
3. LysoPA(16:1(9Z)/0:0) + Clupanodonoyl-CoA => Coenzyme A + PA(16:1(9Z)/22:5(7Z,10Z,13Z,16Z,19Z)); catalysed by 1-Acyl-sn-glycerol-3-phosphate acyltransferase (AGPAT1)
4. PA(16:1(9Z)/22:5(7Z,10Z,13Z,16Z,19Z)) + Water => DG(16:1(9Z)/22:5(7Z,10Z,13Z,16Z,19Z)/0:0) + Phosphate; catalysed by Phosphatidate phosphatase
5. DG(16:1(9Z)/22:5(7Z,10Z,13Z,16Z,19Z)/0:0) + Meadoyl-CoA => TG(16:1(9Z)/22:5(7Z,10Z,13Z,16Z,19Z)/20:3(5Z,8Z,11Z)) + Coenzyme A; catalysed by Diacylglycerol O-acyltransferase

## References
PMID 16305752, PMID 16276094, PMID 11860120, PMID 19393038, PMID 11827942, PMID 12077321